Exchange and demand reactions in an organism or community that the file does not name
Subsystem of model (segrelab/GEM-hot1a3), a genome-scale metabolic model of an organism or community that the file does not name. It holds 100 reactions.

Boundary reactions, extracellular space, both ways: H2; Acetaldehyde; Uracil; L-Aspartate; Mn2+; H2S2O3; Ala-Leu; Vitamin B12; Acetate; L-Lactate; ocdca; gly-glu-L; ala-L-asp-L; H2O; Succinate; L-alanylglycine; Zn2+; Molybdate; Cu2+; gly-asn-L; K+; Xylose; Carnitine; H2S; Deoxycytidine; Allantoin; ala-L-glu-L; O2; Gly-Met; L-Alanine; NH3; D-Alanine; met-L-ala-L; D-Lactate; Uridine; Ca2+; (R)-3-Hydroxybutanoate; Ala-His; Sulfate; Glycine; Formate; Ala-Gln; Acetoacetate; gly-pro-L; Ala-Ala; Cbl; L-Proline; Gly-Phe; gly-asp-L; fe3; Tetrathionate; Cytosine; Adenine; Choline; Myristic acid; Gly-Cys; Methanol; BET; Inosine; Deoxyadenosine; Gly-Gln; Sulfite; D-Glucose; Cys-Gly; Gly-Tyr; Na+; Gly-Leu; ala-L-Thr-L; Glycerol; Ni2+; Cl-; H+; PPi; Fe-enterochlin; XAN; Cd2+; L-Lysine; L-Threonine; Galactose; Pyruvate; Palmitate; L-Homoserine; Fumarate; Guanosine; Heme; Calomide; Cytidine; Thymidine; Phosphate; Mg; Enterobactin; Nitrite; Butyrate; Ethanol; CO2; L-Glutamate; Thiamin.

Boundary reactions, cytosol, leaves the system: glycogen(n-1); S-Adenosyl-4-methylthio-2-oxobutanoate; Biomass.